Organism: Homo sapiens
Category: Metabolic

Summary:
A triglyceride (TG, triacylglycerol, TAG, or triacylglyceride) is an ester derived from glycerol and three fatty acids. Triglycerides are the main constituents of body fat in humans and other animals, as well as vegetable fat. They are also present in the blood to enable the bidirectional transference of adipose fat and blood glucose from the liver, and are a major component of human skin oils. (Wikipedia) De novo biosynthesis of triglycerides is also known as the phosphatidic acid pathway, and it is mainly associated with the liver and adipose tissue. All membrane-localized enzymes are coloured dark green in the image. First, dihydroxyacetone phosphate (or glycerone phosphate) from glycolysis is used by the cytosolic enzyme glycerol-3-phosphate dehydrogenase [NAD(+)] to synthesize sn-glycerol 3-phosphate. Second, the mitochondrial outer membrane enzyme glycerol-3-phosphate acyltransferase esterifies an acyl-group to the sn-1 position of sn-glycerol 3-phosphate to form 1-acyl-sn-glycerol 3-phosphate (lysophosphatidic acid or LPA). The next three steps are localized to the endoplasmic reticulum membrane. The enzyme 1-acyl-sn-glycerol-3-phosphate acyltransferase converts LPA into phosphatidic acid (1,2-diacyl-sn-glycerol 3-phosphate) by esterifying an acyl-group to the sn-2 position of the glycerol backbone. Next, magnesium-dependent phosphatidate phosphatase catalyzes the conversion of phosphatidic acid into diacylglycerol. Last, the enzyme diacylglycerol O-acyltransferase synthesizes triacylglycerol from diacylglycerol and a fatty acyl-CoA.

Proteins:
Glycerol-3-phosphate acyltransferase 1, mitochondrial (GPAM, Q9HCL2); Glycerol-3-phosphate dehydrogenase [NAD(+)], cytoplasmic (GPD1, P21695); 1-acyl-sn-glycerol-3-phosphate acyltransferase alpha (AGPAT1, Q99943); Diacylglycerol O-acyltransferase 1 (DGAT1, O75907); Phosphatidate phosphatase LPIN1 (LPIN1, Q14693)

Metabolites:
Anteisopentacosanoyl-CoA; Coenzyme A; DG(a-25:0/i-21:0/0:0); Dihydroxyacetone phosphate; Glycerol 3-phosphate; Hydrogen Ion; Isoheneicosanoyl-CoA; LPA(a-25:0/0:0); NAD; NADH; Octanoyl-CoA; PA(a-25:0/i-21:0); Phosphate; TG(a-25:0/i-21:0/8:0); Water

Reactions:
1. NADH + Dihydroxyacetone phosphate + Hydrogen Ion => NAD + Glycerol 3-phosphate; catalysed by Glycerol-3-phosphate dehydrogenase [NAD(+)], cytoplasmic (GPD1)
2. Anteisopentacosanoyl-CoA + Glycerol 3-phosphate => Coenzyme A + LPA(a-25:0/0:0); catalysed by Glycerol-3-phosphate acyltransferase 1, mitochondrial (GPAM)
3. LPA(a-25:0/0:0) + Isoheneicosanoyl-CoA => Coenzyme A + PA(a-25:0/i-21:0); catalysed by 1-acyl-sn-glycerol-3-phosphate acyltransferase alpha (AGPAT1)
4. PA(a-25:0/i-21:0) + Water => DG(a-25:0/i-21:0/0:0) + Phosphate; catalysed by Phosphatidate phosphatase LPIN1 (LPIN1)
5. DG(a-25:0/i-21:0/0:0) + Octanoyl-CoA => Coenzyme A + TG(a-25:0/i-21:0/8:0); catalysed by Diacylglycerol O-acyltransferase 1 (DGAT1)

Linked pathways:
Glycolysis via Dihydroxyacetone phosphate

References:
PMID 18238778, PMID 21873652, PMID 16214399, PMID 8944226, PMID 24549054, PMID 7772607, PMID 14702039, PMID 17974005

Pathway: De Novo Triacylglycerol Biosynthesis TG(a-25:0/i-21:0/8:0) (SMP0039531, PW040435)